test (TRON-Bioinformatics/nf-core-test-datasets): genome-scale metabolic model of an organism or community that the file does not name
File test.xml in the GitHub repository TRON-Bioinformatics/nf-core-test-datasets.
gapseq version: 2.0.0; Sequence DB version: custom (Bacteria, NA)

The model has 460 reactions, 448 metabolites and 13 genes. Metabolites by compartment: cytosol 337, extracellular space 109, periplasm 2.
The model file names no subsystems; reactions are grouped by the subsystem or pathway that their identifiers have in BiGG, VMH, KEGG or MetaCyc, so a group may be only a fragment of its pathway.

Subsystems (reactions, genes):
- Exchange and demand reactions: 108, 0
- Reactions with no subsystem: 95, 0
- Transport: 94, 5
- Transport, extracellular: 17, 0
- Pyrimidine metabolism: 12, 0
- Porphyrin and chlorophyll metabolism: 10, 0
- Phenylalanine, tyrosine and tryptophan biosynthesis: 8, 0
- Terpenoid backbone biosynthesis: 6, 0
- Amino sugar and nucleotide sugar metabolism: 5, 0
- Nicotinate and nicotinamide metabolism: 4, 0
- Pyruvate metabolism: 4, 0
- Glutathione metabolism: 4, 0
- Transport, Inner Membrane: 3, 1
- Inorganic Ion Transport and Metabolism: 3, 1
- Transport, Outer Membrane Porin: 3, 0
- Purine metabolism: 3, 0
- Glycolysis / Gluconeogenesis: 3, 0
- D-Glutamine and D-glutamate metabolism: 3, 0
- Glycine, serine and threonine metabolism: 3, 0
- Lysine biosynthesis: 3, 0
- Glyoxylate and dicarboxylate metabolism: 3, 0
- Nucleotide Salvage Pathway: 3, 0
- Arginine and proline metabolism: 3, 0
- D-Arginine and D-ornithine metabolism: 3, 0
- Starch and sucrose metabolism: 3, 0
- One carbon pool by folate: 3, 0
- Pentose phosphate pathway: 3, 0
- Folate biosynthesis: 3, 0
- Peptidoglycan biosynthesis: 3, 0
- L-histidine biosynthesis: 2, 2
- Transport, chloroplast: 2, 4
- Riboflavin metabolism: 2, 0
- beta-Alanine metabolism: 2, 0
- Citrate cycle (TCA cycle): 2, 0
- Alanine, aspartate and glutamate metabolism: 2, 0
- Valine, leucine and isoleucine degradation: 2, 0
- Transport, Mitochondrial: 2, 0
- L-phenylalanine biosynthesis I: 1, 1
- L-tyrosine biosynthesis II: 1, 1
- L-phenylalanine biosynthesis II: 1, 1
- L-tyrosine biosynthesis III: 1, 1
- salinosporamide A biosynthesis: 1, 1
- bacilysin biosynthesis: 1, 1
- L-tyrosine biosynthesis I: 1, 1
- 4-aminobenzoate biosynthesis: 1, 1
- chloramphenicol biosynthesis: 1, 1
- 1,3-propanediol biosynthesis (engineered): 1, 1
- Cysteine and methionine metabolism: 1, 0
- Fatty Acid Degradation: 1, 0
- D-Alanine metabolism: 1, 0
- superpathway of chorismate metabolism: 1, 0
- Thiamine metabolism: 1, 0
- Propanoate metabolism: 1, 0
- Glycerophospholipid metabolism: 1, 0
- Glycerolipid metabolism: 1, 0
- L-leucine degradation I: 1, 0
- Synthesis and degradation of ketone bodies: 1, 0
- Valine, leucine and isoleucine biosynthesis: 1, 0
- L-isoleucine degradation I: 1, 0
- poly(ribitol phosphate) wall teichoic acid biosynthesis I (B. subtilis): 1, 0
- glycine betaine biosynthesis IV (from glycine): 1, 0
- Vitamin B6 metabolism: 1, 0
- Pantothenate and CoA biosynthesis: 1, 0
- enterobacterial common antigen biosynthesis: 1, 0
- superpathway of phospholipid biosynthesis I (bacteria): 1, 0
- formaldehyde assimilation I (serine pathway): 1, 0
- Carbon fixation in photosynthetic organisms: 1, 0
- Fructose and mannose metabolism: 1, 0
- Lysine degradation: 1, 0
- ORN transport: 1, 0

Biomass reaction Bacterial Gram-positive biomass reaction: 41.3099 ATP + 0.302882 L-Glutamine + 0.302882 L-Glutamate + 36.5027 H2O + 0.00729445 Zn2+ + 0.00729445 fe3 + 0.172124 L-Aspartate + 0.00729445 Fe2+ + 0.00729445 Mg + 0.0051655 NAD + 0.0142772 dATP + 0.0142772 TTP + 0.0277901 dGTP + 0.0277901 dCTP + 0.0434227 UTP + 0.065235 GTP + 0.0401912 CTP + 0.310489 L-Alanine + 0.224427 L-Arginine + 0.172124 L-Asparagine + 0.0660919 L-Cysteine + 0.475006 Glycine + 0.0950963 L-Histidine + 0.313818 L-Isoleucine + 0.403208 L-Leucine + 0.37563 L-Lysine + 0.131708 L-Methionine + 0.204457 L-Phenylalanine + 0.186864 L-Proline + 0.25153 L-Serine + 0.216819 L-Threonine + 0.063239 L-Tryptophan + 0.128855 L-Tyrosine + 0.357086 L-Valine + 0.00729445 Sulfate + 0.00729445 Ca2+ + 0.00729445 Cu2+ + 0.00729445 K+ + 0.00729445 Cl- + 0.00729445 Mn2+ + 0.00729445 Co2+ + 0.0051655 GSH + 0.0051655 S-Adenosyl-L-methionine + 0.0051655 CoA + 0.0051655 FAD + 0.0051655 TPP + 0.0051655 ACP + 0.0051655 10-Formyltetrahydrofolate + 0.0051655 NADP + 0.0051655 Putrescine + 0.0051655 Spermidine + 0.0051655 5-Methyltetrahydrofolate + 0.0051655 Pyridoxal phosphate + 0.0051655 Tetrahydrofolate + 0.0051655 Riboflavin + 0.0051655 Heme + 0.0051655 Calomide + 0.0051655 Siroheme + 0.00868943 Phosphatidylglycerol dioctadecanoyl + 0.00868943 Stearoylcardiolipin (B. subtilis) + 0.00868943 Diisoheptadecanoylphosphatidylglycerol + 0.00868943 Isoheptadecanoylcardiolipin (B. subtilis) + 0.00868943 Dianteisoheptadecanoylphosphatidylglycerol + 0.00868943 Anteisoheptadecanoylcardiolipin (B. subtilis) + 0.00868943 phosphatidylethanolamine dioctadecanoyl + 0.00868943 Dianteisoheptadecanoylphosphatidylethanolamine + 0.00868943 Diisoheptadecanoylphosphatidylethanolamine + 0.00189232 Bactoprenyl diphosphate + 0.00189232 tcam + 0.00189232 Peptidoglycan polymer (n subunits) + 0.00189232 glycerol teichoic acid (n=45), linked, unsubstituted + 0.00189232 glycerol teichoic acid (n=45), linked, D-ala substituted + 0.00189232 glycerol teichoic acid (n=45), linked, glucose substituted + 0.00189232 Stearoyllipoteichoic acid (n=24), linked, unsubstituted + 0.00189232 Isoheptadecanoyllipoteichoic acid (n=24), linked, unsubstituted + 0.00189232 Anteisoheptadecanoyllipoteichoic acid (n=24), linked, unsubstituted + 0.00189232 Stearoyllipoteichoic acid (n=24), linked, glucose substituted + 0.00189232 Isoheptadecanoyllipoteichoic acid (n=24), linked, glucose substituted + 0.00189232 Anteisoheptadecanoyllipoteichoic acid (n=24), linked, glucose substituted + 0.00189232 Stearoyllipoteichoic acid (n=24), linked, N-acetyl-D-glucosamine + 0.00189232 Isoheptadecanoyllipoteichoic acid (n=24), linked, N-acetyl-D-glucosamine + 0.00189232 Anteisoheptadecanoyllipoteichoic acid (n=24), linked, N-acetyl-D-glucosamine + 0.00189232 Stearoyllipoteichoic acid (n=24), linked, D-alanine substituted + 0.00189232 Isoheptadecanoyllipoteichoic acid (n=24), linked, D-alanine substituted + 0.00189232 Anteisoheptadecanoyllipoteichoic acid (n=24), linked, D-alanine substituted => 0.285899 PPi + 41.257 H+ + 41.257 ADP + 41.2497 Phosphate + 0.0051655 apo-ACP + 0.0051655 Dimethylbenzimidazole + 0.0051655 Cobinamide + 0.00756929 Peptidoglycan polymer (n-1 subunits) + Biomass